A KEGG organism pathway
Organism: Rodentibacter haemolyticus (Prokaryotes > Bacteria > other Gammaproteobacteria > Rodentibacter)
Projected from a reference pathway through KEGG orthologs, so not all of it need apply to this organism.
Only part of this genome's gene assignments is listed here. (part 1 of 2)

## Reaction sequence 1
(1) Pyruvate <=> (S)-2-Acetolactate. (S)-2-Acetolactate + CO2 <=> 2 Pyruvate (R00226, EC 2.2.1.6). Catalysed by acetolactate synthase I/II/III large subunit: IHV77_07220, IHV77_10615; acetolactate synthase I/III small subunit: ilvN (IHV77_10620); acetolactate synthase II small subunit: ilvM (IHV77_07215).
(2) (S)-2-Acetolactate <=> 3-Hydroxy-3-methyl-2-oxobutanoic acid (R05071, EC 1.1.1.86). Catalysed by ketol-acid reductoisomerase: ilvC (IHV77_07135).
(3) 3-Hydroxy-3-methyl-2-oxobutanoic acid <=> (R)-2,3-Dihydroxy-3-methylbutanoate. (R)-2,3-Dihydroxy-3-methylbutanoate + NADP+ <=> 3-Hydroxy-3-methyl-2-oxobutanoic acid + NADPH + H+ (R04440, EC 1.1.1.86). Catalysed by ketol-acid reductoisomerase: ilvC.
* Alternative to steps 2-3: (S)-2-Acetolactate => (R)-2,3-Dihydroxy-3-methylbutanoate. (R)-2,3-Dihydroxy-3-methylbutanoate + NADP+ <=> (S)-2-Acetolactate + NADPH + H+ (R04439, EC 1.1.1.86). Catalysed by ketol-acid reductoisomerase: ilvC.
(4) (R)-2,3-Dihydroxy-3-methylbutanoate <=> 3-Methyl-2-oxobutanoic acid. (R)-2,3-Dihydroxy-3-methylbutanoate <=> 3-Methyl-2-oxobutanoic acid + H2O (R04441, EC 4.2.1.9). Catalysed by dihydroxy-acid dehydratase: ilvD (IHV77_07210).
(5) 3-Methyl-2-oxobutanoic acid <=> L-Valine. L-Valine + 2-Oxoglutarate <=> 3-Methyl-2-oxobutanoic acid + L-Glutamate (R01214, EC 2.6.1.42). Catalysed by branched-chain amino acid aminotransferase: IHV77_02180.
(6) New starting compound: 2-Oxobutanoate <=> (S)-2-Aceto-2-hydroxybutanoate. Pyruvate + 2-Oxobutanoate <=> (S)-2-Aceto-2-hydroxybutanoate + CO2 (R08648, EC 2.2.1.6). Catalysed by acetolactate synthase I/II/III large subunit: IHV77_07220, IHV77_10615; acetolactate synthase I/III small subunit: ilvN; acetolactate synthase II small subunit: ilvM.
(7) (S)-2-Aceto-2-hydroxybutanoate <=> (R)-3-Hydroxy-3-methyl-2-oxopentanoate (R05069, EC 1.1.1.86). Catalysed by ketol-acid reductoisomerase: ilvC.
(8) (R)-3-Hydroxy-3-methyl-2-oxopentanoate <=> (R)-2,3-Dihydroxy-3-methylpentanoate. (R)-2,3-Dihydroxy-3-methylpentanoate + NADP+ <=> (R)-3-Hydroxy-3-methyl-2-oxopentanoate + NADPH + H+ (R05068, EC 1.1.1.86). Catalysed by ketol-acid reductoisomerase: ilvC.
(9) (R)-2,3-Dihydroxy-3-methylpentanoate <=> (S)-3-Methyl-2-oxopentanoic acid. (R)-2,3-Dihydroxy-3-methylpentanoate <=> (S)-3-Methyl-2-oxopentanoic acid + H2O (R05070, EC 4.2.1.9). Catalysed by dihydroxy-acid dehydratase: ilvD.
(10) (S)-3-Methyl-2-oxopentanoic acid <=> L-Isoleucine. L-Isoleucine + 2-Oxoglutarate <=> (S)-3-Methyl-2-oxopentanoic acid + L-Glutamate (R02199, EC 2.6.1.42). Catalysed by branched-chain amino acid aminotransferase: IHV77_02180.

## Reaction sequence 2
(1) 5-Phospho-alpha-D-ribose 1-diphosphate <=> 1-(5-Phospho-D-ribosyl)-ATP. 1-(5-Phospho-D-ribosyl)-ATP + Diphosphate <=> ATP + 5-Phospho-alpha-D-ribose 1-diphosphate (R01071, EC 2.4.2.17). Catalysed by ATP phosphoribosyltransferase: hisG (IHV77_01210).
(2) 1-(5-Phospho-D-ribosyl)-ATP <=> Phosphoribosyl-AMP. 1-(5-Phospho-D-ribosyl)-ATP + H2O <=> Phosphoribosyl-AMP + Diphosphate (R04035, EC 3.6.1.31). Catalysed by phosphoribosyl-AMP cyclohydrolase / phosphoribosyl-ATP pyrophosphohydrolase: IHV77_01130.
(3) Phosphoribosyl-AMP <=> 5-(5-Phospho-D-ribosylaminoformimino)-1-(5-phosphoribosyl)-imidazole-4-carboxamide. Phosphoribosyl-AMP + H2O <=> 5-(5-Phospho-D-ribosylaminoformimino)-1-(5-phosphoribosyl)-imidazole-4-carboxamide (R04037, EC 3.5.4.19). Catalysed by phosphoribosyl-AMP cyclohydrolase / phosphoribosyl-ATP pyrophosphohydrolase: IHV77_01130.
(4) 5-(5-Phospho-D-ribosylaminoformimino)-1-(5-phosphoribosyl)-imidazole-4-carboxamide <=> N-(5'-Phospho-D-1'-ribulosylformimino)-5-amino-1-(5''-phospho-D-ribosyl)-4-imidazolecarboxamide (R04640, EC 5.3.1.16). Catalysed by phosphoribosylformimino-5-aminoimidazole carboxamide ribotide isomerase: hisA (IHV77_01155).
(5) N-(5'-Phospho-D-1'-ribulosylformimino)-5-amino-1-(5''-phospho-D-ribosyl)-4-imidazolecarboxamide <=> D-erythro-1-(Imidazol-4-yl)glycerol 3-phosphate. N-(5'-Phospho-D-1'-ribulosylformimino)-5-amino-1-(5''-phospho-D-ribosyl)-4-imidazolecarboxamide + L-Glutamine <=> D-erythro-1-(Imidazol-4-yl)glycerol 3-phosphate + 1-(5'-Phosphoribosyl)-5-amino-4-imidazolecarboxamide + L-Glutamate (R04558, EC 4.3.2.10). Catalysed by imidazole glycerol-phosphate synthase subunit HisF: hisF (IHV77_01150); imidazole glycerol-phosphate synthase subunit HisH: hisH (IHV77_01175).
(6) D-erythro-1-(Imidazol-4-yl)glycerol 3-phosphate <=> 3-(Imidazol-4-yl)-2-oxopropyl phosphate. D-erythro-1-(Imidazol-4-yl)glycerol 3-phosphate <=> 3-(Imidazol-4-yl)-2-oxopropyl phosphate + H2O (R03457, EC 4.2.1.19). Catalysed by imidazoleglycerol-phosphate dehydratase / histidinol-phosphatase: hisB (IHV77_01185).
(7) 3-(Imidazol-4-yl)-2-oxopropyl phosphate <=> L-Histidinol phosphate. L-Histidinol phosphate + 2-Oxoglutarate <=> 3-(Imidazol-4-yl)-2-oxopropyl phosphate + L-Glutamate (R03243, EC 2.6.1.9). Catalysed by histidinol-phosphate aminotransferase: hisC (IHV77_01195), IHV77_10875.
(8) L-Histidinol phosphate <=> L-Histidinol. L-Histidinol phosphate + H2O <=> L-Histidinol + Orthophosphate (R03013, EC 3.1.3.15). Catalysed by imidazoleglycerol-phosphate dehydratase / histidinol-phosphatase: hisB.
(9) L-Histidinol <=> L-Histidinal. L-Histidinol + NAD+ <=> L-Histidinal + NADH + H+ (R03012, EC 1.1.1.23). Catalysed by histidinol dehydrogenase: hisD (IHV77_01205).
(10) L-Histidinal <=> L-Histidine. L-Histidinal + H2O + NAD+ <=> L-Histidine + NADH + H+ (R01163, EC 1.1.1.23). Catalysed by histidinol dehydrogenase: hisD.

## Reaction sequence 3
(1) L-Glutamate <=> L-Glutamyl-tRNA(Glu). tRNA(Glu) + L-Glutamate + ATP <=> L-Glutamyl-tRNA(Glu) + Diphosphate + AMP (R05578, EC 6.1.1.17). Catalysed by glutamyl-tRNA synthetase: gltX (IHV77_05485).
(2) L-Glutamyl-tRNA(Glu) <=> (S)-4-Amino-5-oxopentanoate. L-Glutamyl-tRNA(Glu) + NADPH + H+ <=> (S)-4-Amino-5-oxopentanoate + tRNA(Glu) + NADP+ (R04109, EC 1.2.1.70). Catalysed by glutamyl-tRNA reductase: IHV77_09375.
(3) (S)-4-Amino-5-oxopentanoate <=> 5-Aminolevulinate. 5-Aminolevulinate <=> (S)-4-Amino-5-oxopentanoate (R02272, EC 5.4.3.8). Catalysed by glutamate-1-semialdehyde 2,1-aminomutase: hemL (IHV77_03135).
(4) 5-Aminolevulinate <=> Porphobilinogen. 2 5-Aminolevulinate <=> Porphobilinogen + 2 H2O (R00036, EC 4.2.1.24). Catalysed by porphobilinogen synthase: hemB (IHV77_04835).
(5) Porphobilinogen <=> Hydroxymethylbilane. 4 Porphobilinogen + H2O <=> Hydroxymethylbilane + 4 Ammonia (R00084, EC 2.5.1.61). Catalysed by hydroxymethylbilane synthase: hemC (IHV77_05920).
(6) Hydroxymethylbilane <=> Uroporphyrinogen III. Hydroxymethylbilane <=> Uroporphyrinogen III + H2O (R03165, EC 4.2.1.75). Catalysed by uroporphyrinogen-III synthase: IHV77_05915.
(7) Uroporphyrinogen III <=> Coproporphyrinogen III. Uroporphyrinogen III <=> Coproporphyrinogen III + 4 CO2 (R03197, EC 4.1.1.37). Catalysed by uroporphyrinogen decarboxylase: hemE (IHV77_09220).
(8) Coproporphyrinogen III <=> Protoporphyrinogen IX. Coproporphyrinogen III + 2 S-Adenosyl-L-methionine <=> Protoporphyrinogen IX + 2 CO2 + 2 L-Methionine + 2 5'-Deoxyadenosine (R06895, EC 1.3.98.3). Catalysed by oxygen-independent coproporphyrinogen III oxidase: hemN (IHV77_05655).
(9) Protoporphyrinogen IX <=> Protoporphyrin. Protoporphyrinogen IX + 3 Quinone <=> Protoporphyrin + 3 Hydroquinone (R09489, EC 1.3.5.3). Catalysed by menaquinone-dependent protoporphyrinogen oxidase: hemG (IHV77_05690).
(10) Protoporphyrin <=> Heme. Protoporphyrin + Fe2+ <=> Heme + 2 H+ (R00310, EC 4.98.1.1). Catalysed by protoporphyrin/coproporphyrin ferrochelatase: hemH (IHV77_01900).

## Reaction sequence 4
(1) GTP <=> 2,5-Diamino-6-(5-phospho-D-ribosylamino)pyrimidin-4(3H)-one. GTP + 4 H2O <=> Formate + 2,5-Diamino-6-(5-phospho-D-ribosylamino)pyrimidin-4(3H)-one + 2 Orthophosphate (R00425, EC 3.5.4.25). Catalysed by GTP cyclohydrolase II: ribA (IHV77_09425).
(2) 2,5-Diamino-6-(5-phospho-D-ribosylamino)pyrimidin-4(3H)-one <=> 5-Amino-6-(5'-phosphoribosylamino)uracil. 2,5-Diamino-6-(5-phospho-D-ribosylamino)pyrimidin-4(3H)-one + H2O <=> 5-Amino-6-(5'-phosphoribosylamino)uracil + Ammonia (R03459, EC 3.5.4.26). Catalysed by diaminohydroxyphosphoribosylaminopyrimidine deaminase / 5-amino-6-(5-phosphoribosylamino)uracil reductase: ribD (IHV77_01255).
(3) 5-Amino-6-(5'-phosphoribosylamino)uracil <=> 5-Amino-6-(5'-phospho-D-ribitylamino)uracil. 5-Amino-6-(5'-phospho-D-ribitylamino)uracil + NADP+ <=> 5-Amino-6-(5'-phosphoribosylamino)uracil + NADPH + H+ (R03458, EC 1.1.1.193). Catalysed by diaminohydroxyphosphoribosylaminopyrimidine deaminase / 5-amino-6-(5-phosphoribosylamino)uracil reductase: ribD.
(4) 5-Amino-6-(5'-phospho-D-ribitylamino)uracil <=> 5-Amino-6-(1-D-ribitylamino)uracil. 5-Amino-6-(5'-phospho-D-ribitylamino)uracil + H2O <=> 5-Amino-6-(1-D-ribitylamino)uracil + Orthophosphate (R07280, EC 3.1.3.104). Catalysed by FMN hydrolase / 5-amino-6-(5-phospho-D-ribitylamino)uracil phosphatase: IHV77_08545.
(5) New starting compound: D-Ribulose 5-phosphate <=> L-3,4-Dihydroxybutan-2-one 4-phosphate. D-Ribulose 5-phosphate <=> L-3,4-Dihydroxybutan-2-one 4-phosphate + Formate (R07281, EC 4.1.99.12). Catalysed by 3,4-dihydroxy 2-butanone 4-phosphate synthase: IHV77_04805.
(6) 5-Amino-6-(1-D-ribitylamino)uracil + L-3,4-Dihydroxybutan-2-one 4-phosphate <=> 6,7-Dimethyl-8-(D-ribityl)lumazine. 5-Amino-6-(1-D-ribitylamino)uracil + L-3,4-Dihydroxybutan-2-one 4-phosphate <=> 6,7-Dimethyl-8-(D-ribityl)lumazine + 2 H2O + Orthophosphate (R04457, EC 2.5.1.78). Catalysed by 6,7-dimethyl-8-ribityllumazine synthase: ribE (IHV77_00390).
(7) 6,7-Dimethyl-8-(D-ribityl)lumazine <=> Riboflavin. 2 6,7-Dimethyl-8-(D-ribityl)lumazine <=> Riboflavin + 5-Amino-6-(1-D-ribitylamino)uracil (R00066, EC 2.5.1.9). Catalysed by riboflavin synthase: IHV77_00710.
(8) Riboflavin <=> FMN. ATP + Riboflavin <=> ADP + FMN (R00549, EC 2.7.1.26). Catalysed by riboflavin kinase / FMN adenylyltransferase: ribF (IHV77_08840).
(9) FMN <=> FAD. ATP + FMN <=> Diphosphate + FAD (R00161, EC 2.7.7.2). Catalysed by riboflavin kinase / FMN adenylyltransferase: ribF.

## Reaction sequence 5
(1) Phosphoenolpyruvate + D-Erythrose 4-phosphate <=> 2-Dehydro-3-deoxy-D-arabino-heptonate 7-phosphate. Phosphoenolpyruvate + D-Erythrose 4-phosphate + H2O <=> 2-Dehydro-3-deoxy-D-arabino-heptonate 7-phosphate + Orthophosphate (R01826, EC 2.5.1.54). Catalysed by 3-deoxy-7-phosphoheptulonate synthase: aroG (IHV77_00475).
(2) 2-Dehydro-3-deoxy-D-arabino-heptonate 7-phosphate <=> 3-Dehydroquinate. 2-Dehydro-3-deoxy-D-arabino-heptonate 7-phosphate <=> 3-Dehydroquinate + Orthophosphate (R03083, EC 4.2.3.4). Catalysed by 3-dehydroquinate synthase: aroB (IHV77_08455).
(3) 3-Dehydroquinate <=> 3-Dehydroshikimate. 3-Dehydroquinate <=> 3-Dehydroshikimate + H2O (R03084, EC 4.2.1.10). Catalysed by 3-dehydroquinate dehydratase II: aroQ (IHV77_08670).
(4) 3-Dehydroshikimate <=> Shikimate. Shikimate + NADP+ <=> 3-Dehydroshikimate + NADPH + H+ (R02413, EC 1.1.1.25). Catalysed by shikimate dehydrogenase: aroE (IHV77_07100).
(5) Shikimate <=> Shikimate 3-phosphate. ATP + Shikimate <=> ADP + Shikimate 3-phosphate (R02412, EC 2.7.1.71). Catalysed by shikimate kinase: aroK (IHV77_08460).
(6) Shikimate 3-phosphate <=> 5-O-(1-Carboxyvinyl)-3-phosphoshikimate. Phosphoenolpyruvate + Shikimate 3-phosphate <=> Orthophosphate + 5-O-(1-Carboxyvinyl)-3-phosphoshikimate (R03460, EC 2.5.1.19). Catalysed by 3-phosphoshikimate 1-carboxyvinyltransferase: aroA (IHV77_01345).
(7) 5-O-(1-Carboxyvinyl)-3-phosphoshikimate <=> Chorismate. 5-O-(1-Carboxyvinyl)-3-phosphoshikimate <=> Chorismate + Orthophosphate (R01714, EC 4.2.3.5). Catalysed by chorismate synthase: aroC (IHV77_03665).

## Reaction sequence 6
(1) Chorismate <=> Anthranilate. Chorismate + Ammonia <=> Anthranilate + Pyruvate + H2O (R00985, EC 4.1.3.27). Catalysed by anthranilate synthase component I: trpE (IHV77_11710); anthranilate synthase component II: IHV77_11705. Alternatively: Chorismate + L-Glutamine <=> Anthranilate + Pyruvate + L-Glutamate (R00986, EC 4.1.3.27). Catalysed by anthranilate synthase component I: trpE; anthranilate synthase component II: IHV77_11705.
(2) Anthranilate <=> N-(5-Phospho-D-ribosyl)anthranilate. N-(5-Phospho-D-ribosyl)anthranilate + Diphosphate <=> Anthranilate + 5-Phospho-alpha-D-ribose 1-diphosphate (R01073, EC 2.4.2.18). Catalysed by anthranilate phosphoribosyltransferase: trpD (IHV77_11695).
(3) N-(5-Phospho-D-ribosyl)anthranilate <=> 1-(2-Carboxyphenylamino)-1-deoxy-D-ribulose 5-phosphate (R03509, EC 5.3.1.24). Catalysed by indole-3-glycerol phosphate synthase / phosphoribosylanthranilate isomerase: trpCF (IHV77_11690).
(4) 1-(2-Carboxyphenylamino)-1-deoxy-D-ribulose 5-phosphate <=> Indoleglycerol phosphate. 1-(2-Carboxyphenylamino)-1-deoxy-D-ribulose 5-phosphate <=> Indoleglycerol phosphate + CO2 + H2O (R03508, EC 4.1.1.48). Catalysed by indole-3-glycerol phosphate synthase / phosphoribosylanthranilate isomerase: trpCF.
(5) Indoleglycerol phosphate <=> L-Tryptophan. L-Serine + Indoleglycerol phosphate <=> L-Tryptophan + D-Glyceraldehyde 3-phosphate + H2O (R02722, EC 4.2.1.20). Catalysed by tryptophan synthase alpha chain: trpA (IHV77_11675); tryptophan synthase beta chain: trpB (IHV77_11680).

## Reaction sequence 7
(1) L-Aspartate <=> 4-Phospho-L-aspartate. ATP + L-Aspartate <=> ADP + 4-Phospho-L-aspartate (R00480, EC 2.7.2.4). Catalysed by aspartate kinase: lysC (IHV77_10845); bifunctional aspartokinase / homoserine dehydrogenase 1: thrA (IHV77_02940).
(2) 4-Phospho-L-aspartate <=> L-Aspartate 4-semialdehyde. L-Aspartate 4-semialdehyde + Orthophosphate + NADP+ <=> 4-Phospho-L-aspartate + NADPH + H+ (R02291, EC 1.2.1.11). Catalysed by aspartate-semialdehyde dehydrogenase: asd (IHV77_07275).
(3) L-Aspartate 4-semialdehyde <=> L-Homoserine. L-Homoserine + NAD+ <=> L-Aspartate 4-semialdehyde + NADH + H+ (R01773, EC 1.1.1.3). Catalysed by bifunctional aspartokinase / homoserine dehydrogenase 1: thrA. Alternatively: L-Homoserine + NADP+ <=> L-Aspartate 4-semialdehyde + NADPH + H+ (R01775, EC 1.1.1.3). Catalysed by bifunctional aspartokinase / homoserine dehydrogenase 1: thrA.
(4) L-Homoserine <=> O-Phospho-L-homoserine. ATP + L-Homoserine <=> ADP + O-Phospho-L-homoserine (R01771, EC 2.7.1.39). Catalysed by homoserine kinase: thrB (IHV77_02935).
(5) O-Phospho-L-homoserine <=> L-Threonine. O-Phospho-L-homoserine + H2O <=> L-Threonine + Orthophosphate (R01466, EC 4.2.3.1). Catalysed by threonine synthase: thrC (IHV77_02930).

## Reaction sequence 8
(1) 3-Methyl-2-oxobutanoic acid + Acetyl-CoA <=> alpha-Isopropylmalate. alpha-Isopropylmalate + CoA <=> Acetyl-CoA + 3-Methyl-2-oxobutanoic acid + H2O (R01213, EC 2.3.3.13). Catalysed by 2-isopropylmalate synthase: leuA (IHV77_07720).
(2) alpha-Isopropylmalate <=> (2R,3S)-3-Isopropylmalate. alpha-Isopropylmalate <=> 2-Isopropylmaleate + H2O (R03968, EC 4.2.1.33). Catalysed by 3-isopropylmalate/(R)-2-methylmalate dehydratase large subunit: leuC (IHV77_07710); 3-isopropylmalate/(R)-2-methylmalate dehydratase small subunit: leuD (IHV77_07705). Then: (2R,3S)-3-Isopropylmalate <=> 2-Isopropylmaleate + H2O (R04001, EC 4.2.1.33). Catalysed by 3-isopropylmalate/(R)-2-methylmalate dehydratase large subunit: leuC; 3-isopropylmalate/(R)-2-methylmalate dehydratase small subunit: leuD.
(3) (2R,3S)-3-Isopropylmalate => 4-Methyl-2-oxopentanoate. (2R,3S)-3-Isopropylmalate + NAD+ <=> (2S)-2-Isopropyl-3-oxosuccinate + NADH + H+ (R04426, EC 1.1.1.85). Catalysed by 3-isopropylmalate dehydrogenase: leuB (IHV77_07715). Then: 4-Methyl-2-oxopentanoate + CO2 <=> (2S)-2-Isopropyl-3-oxosuccinate (R01652). Non-enzymatic.

## Reaction sequence 9
(1) D-Glucose 1-phosphate <=> dTDP-glucose. dTTP + D-Glucose 1-phosphate <=> Diphosphate + dTDP-glucose (R02328, EC 2.7.7.24). Catalysed by glucose-1-phosphate thymidylyltransferase: rfbA (IHV77_03425).
(2) dTDP-glucose <=> dTDP-4-oxo-6-deoxy-D-glucose. dTDP-glucose <=> dTDP-4-oxo-6-deoxy-D-glucose + H2O (R06513, EC 4.2.1.46). Catalysed by dTDP-glucose 4,6-dehydratase: rfbB (IHV77_03360), rfbB (IHV77_03430).
(3) dTDP-4-oxo-6-deoxy-D-glucose <=> dTDP-4-dehydro-beta-L-rhamnose (R06514, EC 5.1.3.13). Catalysed by dTDP-4-dehydrorhamnose 3,5-epimerase: rfbC (IHV77_03415).
(4) dTDP-4-dehydro-beta-L-rhamnose <=> dTDP-L-rhamnose. dTDP-L-rhamnose + NADP+ <=> dTDP-4-dehydro-beta-L-rhamnose + NADPH + H+ (R02777, EC 1.1.1.133). Catalysed by dTDP-4-dehydrorhamnose reductase: rfbD (IHV77_03420).

## Reaction sequence 10
(1) L-Serine <=> O-Acetyl-L-serine. L-Serine + Acetyl-CoA <=> O-Acetyl-L-serine + CoA (R00586, EC 2.3.1.30). Catalysed by serine O-acetyltransferase: cysE (IHV77_07170).
(2) O-Acetyl-L-serine + Hydrogen sulfide <=> L-Cysteine. O-Acetyl-L-serine + Hydrogen sulfide <=> L-Cysteine + Acetate (R00897, EC 2.5.1.47). Catalysed by cysteine synthase: cysK (IHV77_05645).

## Reaction sequence 11 (genes listed for only part of it)
(1) Chorismate <=> Isochorismate (R01717, EC 5.4.4.2). Catalysed by menaquinone-specific isochorismate synthase: IHV77_03450.
(2) Isochorismate <=> 2-Succinyl-5-enolpyruvyl-6-hydroxy-3-cyclohexene-1-carboxylate. Isochorismate + 2-Oxoglutarate <=> 2-Succinyl-5-enolpyruvyl-6-hydroxy-3-cyclohexene-1-carboxylate + CO2 (R08165, EC 2.2.1.9). Catalysed by 2-succinyl-5-enolpyruvyl-6-hydroxy-3-cyclohexene-1-carboxylate synthase: IHV77_03455.
(3) 2-Succinyl-5-enolpyruvyl-6-hydroxy-3-cyclohexene-1-carboxylate <=> (1R,6R)-6-Hydroxy-2-succinylcyclohexa-2,4-diene-1-carboxylate. 2-Succinyl-5-enolpyruvyl-6-hydroxy-3-cyclohexene-1-carboxylate <=> (1R,6R)-6-Hydroxy-2-succinylcyclohexa-2,4-diene-1-carboxylate + Pyruvate (R08166, EC 4.2.99.20). Catalysed by 2-succinyl-6-hydroxy-2,4-cyclohexadiene-1-carboxylate synthase: menH (IHV77_03460).
(4) (1R,6R)-6-Hydroxy-2-succinylcyclohexa-2,4-diene-1-carboxylate <=> 2-Succinylbenzoate. 2-Succinylbenzoate + H2O <=> (1R,6R)-6-Hydroxy-2-succinylcyclohexa-2,4-diene-1-carboxylate (R04031, EC 4.2.1.113). Catalysed by o-succinylbenzoate synthase: menC (IHV77_08665).
(5) 2-Succinylbenzoate <=> 2-Succinylbenzoyl-CoA. ATP + 2-Succinylbenzoate + CoA <=> AMP + Diphosphate + 2-Succinylbenzoyl-CoA (R04030, EC 6.2.1.26). Catalysed by o-succinylbenzoate---CoA ligase: menE (IHV77_03675).
(6) 2-Succinylbenzoyl-CoA <=> 1,4-Dihydroxy-2-naphthoyl-CoA. 2-Succinylbenzoyl-CoA <=> 1,4-Dihydroxy-2-naphthoyl-CoA + H2O (R07263, EC 4.1.3.36). Catalysed by naphthoate synthase: menB (IHV77_08660).
(7) 1,4-Dihydroxy-2-naphthoyl-CoA <=> 1,4-Dihydroxy-2-naphthoate. 1,4-Dihydroxy-2-naphthoyl-CoA + H2O <=> 1,4-Dihydroxy-2-naphthoate + CoA (R07262, EC 3.1.2.28). Catalysed by 1,4-dihydroxy-2-naphthoyl-CoA hydrolase: IHV77_01895.
(8) 1,4-Dihydroxy-2-naphthoate + all-trans-Polyprenyl diphosphate <=> Demethylmenaquinol. all-trans-Polyprenyl diphosphate + 1,4-Dihydroxy-2-naphthoate <=> Demethylmenaquinol + Diphosphate + CO2 (R10757, EC 2.5.1.74). Catalysed by 1,4-dihydroxy-2-naphthoate polyprenyltransferase: IHV77_03525.
(9) Demethylmenaquinol <=> Menaquinol. Reaction R09736.

## Reaction sequence 12 (genes listed for only part of it)
(1) D-Glyceraldehyde 3-phosphate + Pyruvate <=> 1-Deoxy-D-xylulose 5-phosphate. Pyruvate + D-Glyceraldehyde 3-phosphate <=> 1-Deoxy-D-xylulose 5-phosphate + CO2 (R05636, EC 2.2.1.7). Catalysed by 1-deoxy-D-xylulose-5-phosphate synthase: dxs (IHV77_00040).
(2) 1-Deoxy-D-xylulose 5-phosphate <=> 2-C-Methyl-D-erythritol 4-phosphate. 2-C-Methyl-D-erythritol 4-phosphate + NADP+ <=> 1-Deoxy-D-xylulose 5-phosphate + NADPH + H+ (R05688, EC 1.1.1.267). Catalysed by 1-deoxy-D-xylulose-5-phosphate reductoisomerase: ispC (IHV77_05040).
(3) 2-C-Methyl-D-erythritol 4-phosphate <=> 4-(Cytidine 5'-diphospho)-2-C-methyl-D-erythritol. 2-C-Methyl-D-erythritol 4-phosphate + CTP <=> 4-(Cytidine 5'-diphospho)-2-C-methyl-D-erythritol + Diphosphate (R05633, EC 2.7.7.60). Catalysed by 2-C-methyl-D-erythritol 4-phosphate cytidylyltransferase: ispD (IHV77_05890).
(4) 4-(Cytidine 5'-diphospho)-2-C-methyl-D-erythritol <=> 2-Phospho-4-(cytidine 5'-diphospho)-2-C-methyl-D-erythritol. 4-(Cytidine 5'-diphospho)-2-C-methyl-D-erythritol + ATP <=> 2-Phospho-4-(cytidine 5'-diphospho)-2-C-methyl-D-erythritol + ADP (R05634, EC 2.7.1.148). Catalysed by 4-diphosphocytidyl-2-C-methyl-D-erythritol kinase: ispE (IHV77_00830).
(5) 2-Phospho-4-(cytidine 5'-diphospho)-2-C-methyl-D-erythritol <=> 2-C-Methyl-D-erythritol 2,4-cyclodiphosphate. 2-Phospho-4-(cytidine 5'-diphospho)-2-C-methyl-D-erythritol <=> 2-C-Methyl-D-erythritol 2,4-cyclodiphosphate + CMP (R05637, EC 4.6.1.12). Catalysed by 2-C-methyl-D-erythritol 2,4-cyclodiphosphate synthase: ispF (IHV77_05895).
(6) 2-C-Methyl-D-erythritol 2,4-cyclodiphosphate <=> 1-Hydroxy-2-methyl-2-butenyl 4-diphosphate. 2-C-Methyl-D-erythritol 2,4-cyclodiphosphate + 2 Reduced ferredoxin <=> 1-Hydroxy-2-methyl-2-butenyl 4-diphosphate + H2O + 2 Oxidized ferredoxin (R08689, EC 1.17.7.1). Catalysed by (E)-4-hydroxy-3-methylbut-2-enyl-diphosphate synthase: ispG (IHV77_02430). Alternatively: 1-Hydroxy-2-methyl-2-butenyl 4-diphosphate + H2O + Oxidized flavodoxin <=> 2-C-Methyl-D-erythritol 2,4-cyclodiphosphate + Reduced flavodoxin (R10859, EC 1.17.7.3). Catalysed by (E)-4-hydroxy-3-methylbut-2-enyl-diphosphate synthase: ispG.
(7) 1-Hydroxy-2-methyl-2-butenyl 4-diphosphate <=> Isopentenyl diphosphate. 1-Hydroxy-2-methyl-2-butenyl 4-diphosphate + 2 Reduced ferredoxin + 2 H+ <=> Isopentenyl diphosphate + 2 Oxidized ferredoxin + H2O (R05884, EC 1.17.7.4). Catalysed by 4-hydroxy-3-methylbut-2-en-1-yl diphosphate reductase: ispH (IHV77_08855).
(8) Isopentenyl diphosphate <=> Dimethylallyl diphosphate. Reaction R01123.

## Reaction sequence 13 (genes listed for only part of it)
(1) L-Aspartate <=> 4-Phospho-L-aspartate. Reaction R00480 (lysC, thrA), as in step 1 of reaction sequence 7.
(2) 4-Phospho-L-aspartate <=> L-Aspartate 4-semialdehyde. Reaction R02291 (asd), as in step 2 of reaction sequence 7.
(3) L-Aspartate 4-semialdehyde <=> (2S,4S)-4-Hydroxy-2,3,4,5-tetrahydrodipicolinate. L-Aspartate 4-semialdehyde + Pyruvate <=> (2S,4S)-4-Hydroxy-2,3,4,5-tetrahydrodipicolinate + H2O (R10147, EC 4.3.3.7). Catalysed by 4-hydroxy-tetrahydrodipicolinate synthase: dapA (IHV77_03490).
(4) (2S,4S)-4-Hydroxy-2,3,4,5-tetrahydrodipicolinate <=> 2,3,4,5-Tetrahydrodipicolinate. 2,3,4,5-Tetrahydrodipicolinate + NAD+ + H2O <=> (2S,4S)-4-Hydroxy-2,3,4,5-tetrahydrodipicolinate + NADH + H+ (R04198, EC 1.17.1.8). Catalysed by 4-hydroxy-tetrahydrodipicolinate reductase: dapB (IHV77_00365). Alternatively: 2,3,4,5-Tetrahydrodipicolinate + NADP+ + H2O <=> (2S,4S)-4-Hydroxy-2,3,4,5-tetrahydrodipicolinate + NADPH + H+ (R04199, EC 1.17.1.8). Catalysed by 4-hydroxy-tetrahydrodipicolinate reductase: dapB.
(5) 2,3,4,5-Tetrahydrodipicolinate <=> LL-2,6-Diaminoheptanedioate. Reaction R07613.
(6) LL-2,6-Diaminoheptanedioate <=> meso-2,6-Diaminoheptanedioate (R02735, EC 5.1.1.7). Catalysed by diaminopimelate epimerase: dapF (IHV77_08480).
(7) meso-2,6-Diaminoheptanedioate <=> L-Lysine. meso-2,6-Diaminoheptanedioate <=> L-Lysine + CO2 (R00451, EC 4.1.1.20). Catalysed by diaminopimelate decarboxylase: lysA (IHV77_06665).

## Reaction sequence 14 (genes listed for only part of it)
(1) Ammonia <=> L-Glutamine. ATP + L-Glutamate + Ammonia <=> ADP + Orthophosphate + L-Glutamine (R00253, EC 6.3.1.2). Catalysed by glutamine synthetase: glnA (IHV77_03435).
(2) L-Glutamine <=> Carbamoyl phosphate. Reaction R00575.
(3) Carbamoyl phosphate <=> L-Citrulline. Carbamoyl phosphate + L-Ornithine <=> Orthophosphate + L-Citrulline (R01398, EC 2.1.3.3). Catalysed by ornithine carbamoyltransferase: IHV77_03305.
(4) L-Citrulline <=> N-(L-Arginino)succinate. ATP + L-Citrulline + L-Aspartate <=> AMP + Diphosphate + N-(L-Arginino)succinate (R01954, EC 6.3.4.5). Catalysed by argininosuccinate synthase: argG (IHV77_09420).
(5) N-(L-Arginino)succinate <=> L-Arginine. N-(L-Arginino)succinate <=> Fumarate + L-Arginine (R01086, EC 4.3.2.1). Catalysed by argininosuccinate lyase: argH (IHV77_09130).
(6) L-Arginine <=> CO2 + Ammonia. Reaction R13308.

## Reaction sequence 15
(1) Chorismate <=> Prephenate (R01715, EC 5.4.99.5). Catalysed by chorismate mutase / prephenate dehydratase: IHV77_09675; chorismate mutase / prephenate dehydrogenase: tyrA (IHV77_11805).
(2) Prephenate <=> Phenylpyruvate. Prephenate <=> Phenylpyruvate + H2O + CO2 (R01373, EC 4.2.1.51). Catalysed by chorismate mutase / prephenate dehydratase: IHV77_09675.
(3) Phenylpyruvate <=> L-Phenylalanine. L-Phenylalanine + 2-Oxoglutarate <=> Phenylpyruvate + L-Glutamate (R00694, EC 2.6.1.1, 2.6.1.9). Catalysed by aspartate aminotransferase: IHV77_11300; histidinol-phosphate aminotransferase: hisC, IHV77_10875.

## Reaction sequence 16 (genes listed for only part of it)
(1) D-Glucose 1-phosphate <=> ADP-glucose. ATP + D-Glucose 1-phosphate <=> Diphosphate + ADP-glucose (R00948, EC 2.7.7.27). Catalysed by glucose-1-phosphate adenylyltransferase: glgC (IHV77_03910).
(2) ADP-glucose <=> Amylose. ADP-glucose + Amylose <=> ADP + Amylose (R02421, EC 2.4.1.21). Catalysed by starch synthase: glgA (IHV77_03905).
(3) Amylose <=> Starch (R02110, EC 2.4.1.18). Catalysed by 1,4-alpha-glucan branching enzyme: glgB (IHV77_03920).
(4) Starch <=> Maltodextrin. Reaction R11261.
(5) Maltodextrin <=> 1-alpha-D-[(1->4)-alpha-D-Glucosyl](n-1)-alpha-D-glucopyranoside. Reaction R01824.
(6) 1-alpha-D-[(1->4)-alpha-D-Glucosyl](n-1)-alpha-D-glucopyranoside <=> alpha,alpha-Trehalose. Reaction R11256.

## Reaction sequence 17 (genes listed for only part of it)
(1) Dimethylallyl diphosphate + Isopentenyl diphosphate <=> Geranyl diphosphate. Dimethylallyl diphosphate + Isopentenyl diphosphate <=> Diphosphate + Geranyl diphosphate (R01658, EC 2.5.1.1). Catalysed by farnesyl diphosphate synthase: ispA (IHV77_00045).
(2) Geranyl diphosphate + Isopentenyl diphosphate <=> trans,trans-Farnesyl diphosphate. Geranyl diphosphate + Isopentenyl diphosphate <=> Diphosphate + trans,trans-Farnesyl diphosphate (R02003, EC 2.5.1.10). Catalysed by farnesyl diphosphate synthase: ispA.
(3) trans,trans-Farnesyl diphosphate + Isopentenyl diphosphate <=> Geranylgeranyl diphosphate. Reaction R02061.

## Further reactions
* Acetyl-CoA <=> Acetoacetyl-CoA. 2 Acetyl-CoA <=> CoA + Acetoacetyl-CoA (R00238, EC 2.3.1.9). Catalysed by acetyl-CoA C-acetyltransferase: IHV77_11460.
* 2-Phosphoglycolate <=> Glycolate. 2-Phosphoglycolate + H2O <=> Glycolate + Orthophosphate (R01334, EC 3.1.3.18). Catalysed by phosphoglycolate phosphatase: IHV77_06795.
* Hydrogen peroxide <=> Oxygen. 2 Hydrogen peroxide <=> Oxygen + 2 H2O (R00009, EC 1.11.1.6). Catalysed by catalase: IHV77_11640.
* Glycine <=> L-Serine. 5,10-Methylenetetrahydrofolate + Glycine + H2O <=> Tetrahydrofolate + L-Serine (R00945, EC 2.1.2.1). Catalysed by glycine hydroxymethyltransferase: IHV77_05410.
* Hydroxypyruvate <=> D-Glycerate. D-Glycerate + NAD+ <=> Hydroxypyruvate + NADH + H+ (R01388, EC 1.1.1.29). Catalysed by glycerate dehydrogenase: IHV77_00520.
* Glycine <=> Ammonia. Glycine + Tetrahydrofolate + NAD+ <=> 5,10-Methylenetetrahydrofolate + Ammonia + CO2 + NADH + H+ (R01221, EC 1.4.1.27). Catalysed by dihydrolipoyl dehydrogenase: lpdA (IHV77_03225).
* D-Fructose 6-phosphate <=> D-Mannose 6-phosphate. D-Mannose 6-phosphate <=> D-Fructose 6-phosphate (R00772, EC 5.3.1.8). Catalysed by mannose-6-phosphate isomerase: manA (IHV77_03030).
* D-Mannose 6-phosphate <=> D-Mannose 1-phosphate (R01818, EC 5.4.2.8). Catalysed by phosphomannomutase: IHV77_08650.
* Uroporphyrinogen III <=> Precorrin 2. 2 S-Adenosyl-L-methionine + Uroporphyrinogen III <=> 2 S-Adenosyl-L-homocysteine + Precorrin 2 (R03194, EC 2.1.1.107). Catalysed by uroporphyrin-III C-methyltransferase: IHV77_05910.

This pathway is Biosynthesis of secondary metabolites - Rodentibacter haemolyticus.
KEGG pathway rhae01110
Class: Pathway map
